SRR9220271.asm1 (Gibbons-Lab/2021_microbiome_course_data): Glyoxylate Metabolism
Organism: an organism or community that the file does not name
4 reactions and 4 genes.
The model file names no subsystems; reactions are grouped by the subsystem or pathway that their identifiers have in BiGG, VMH, KEGG or MetaCyc, so a group may be only a fragment of its pathway.

1. Glyoxalate carboligase, EC 4.1.1.47
   2 Glyoxylate + H+ => 2-Hydroxy-3-oxopropanoate + CO2  (cytosol)
   Genes: k141_24_25

2. Glycerate kinase, EC 2.7.1.31
   ATP + (R)-Glycerate => 3-Phospho-D-glycerate + ADP + H+  (cytosol)
   Genes: k141_49_20

3. Glycolate dehydrogenase (NAD), EC 1.1.1.26, 1.1.1.29, 1.1.1.79
   Glyoxylate + H+ + NADH => Glycolate + NAD+  (cytosol)
   Genes: k141_27_117 or k141_36_14

4. Glycolate dehydrogenase (NADP), EC 1.1.1.79
   Glyoxylate + H+ + NADPH => Glycolate + NADP+  (cytosol)
   Genes: k141_27_117 or k141_36_14

Genes: k141_24_25, k141_49_20, k141_27_117, k141_36_14